PWY-8086-GS in an organism or community that the file does not name
Subsystem of Leptolyngbya_sp.O-77 (paromita98/RECONSTRUCTION-OF-GENOME-SCALE-METABOLIC-MODEL), a genome-scale metabolic model of an organism or community that the file does not name. It holds 7 reactions and 3 genes.

1. (S)-malate:NAD+ oxidoreductase (rxn00248_c0), EC 1.1.1.37
   NAD + L-Malate ⇌ H+ + NADH + Oxaloacetate  (cytosol)
   Genes: NZ_AP017367_1_4465484_4464633

2. (S)-malate hydro-lyase (fumarate-forming) (rxn00799_c0), EC 4.2.1.2
   L-Malate ⇌ H2O + Fumarate  (cytosol)
   Genes: NZ_AP017367_1_2391828_2390440

3. fumarate reductase (rxn08527_c0), EC 1.3.5.1
   Fumarate + Menaquinol 8 → Succinate + Menaquinone 8  (cytosol)
   Genes: NZ_AP017367_1_1812953_1811457

4. succinate dehydrogenase (menaquinol 7:0 proton) (rxn13706_c0), EC 1.3.5.1
   Fumarate [cytosol] + mql7 [extracellular space] ⇌ Succinate [cytosol] + Menaquinone 7 [extracellular space]
   Genes: NZ_AP017367_1_1812953_1811457

5. fumarate reductase (rxn08528_c0), EC 1.3.5.1
   Fumarate + 2-Demethylmenaquinol 8 → Succinate + 2-Demethylmenaquinone 8  (cytosol)
   Genes: NZ_AP017367_1_1812953_1811457

6. fumarate reductase (rxn10619_c0), EC 1.3.5.1, 1.3.5.4
   Fumarate + Menaquinol6 → Succinate + Menaquinone6  (cytosol)
   Genes: NZ_AP017367_1_1812953_1811457

7. succinate dehydrogenase (methylmenaquinol 7: 0proton) (rxn13707_c0), EC 1.3.5.1
   Fumarate [cytosol] + methymenaquinol 7 [extracellular space] → Succinate [cytosol] + methylmenaquinone 7 [extracellular space]
   Genes: NZ_AP017367_1_1812953_1811457

Genes: NZ_AP017367_1_4465484_4464633, NZ_AP017367_1_2391828_2390440, NZ_AP017367_1_1812953_1811457